# Cardiolipin Biosynthesis CL(10:0/18:0/a-21:0/i-21:0) (SMP0178683)

Organism: Homo sapiens
Category: Metabolic

## Description
Cardiolipin (CL) is an important component of the inner mitochondrial membrane where it constitutes about 20% of the total lipid composition. It is essential for the optimal function of numerous enzymes that are involved in mitochondrial energy metabolism (Wikipedia). Cardiolipin biosynthesis occurs mainly in the mitochondria, but there also exists an alternative synthesis route for CDP-diacylglycerol that takes place in the endoplasmic reticulum. This second route may supplement this pathway. All membrane-localized enzymes are coloured dark green in the image. First, dihydroxyacetone phosphate (or glycerone phosphate) from glycolysis is used by the cytosolic enzyme glycerol-3-phosphate dehydrogenase [NAD(+)] to synthesize sn-glycerol 3-phosphate. Second, the mitochondrial outer membrane enzyme glycerol-3-phosphate acyltransferase esterifies an acyl-group to the sn-1 position of sn-glycerol 3-phosphate to form 1-acyl-sn-glycerol 3-phosphate (lysophosphatidic acid or LPA). Third, the enzyme 1-acyl-sn-glycerol-3-phosphate acyltransferase converts LPA into phosphatidic acid (PA or 1,2-diacyl-sn-glycerol 3-phosphate) by esterifying an acyl-group to the sn-2 position of the glycerol backbone. PA is then transferred to the inner mitochondrial membrane to continue cardiolipin synthesis. Fourth, magnesium-dependent phosphatidate cytidylyltransferase catalyzes the conversion of PA into CDP-diacylglycerol. Fifth, CDP-diacylglycerol--glycerol-3-phosphate 3-phosphatidyltransferase synthesizes phosphatidylglycerophosphate (PGP). Sixth, phosphatidylglycerophosphatase and protein-tyrosine phosphatase dephosphorylates PGP to form phosphatidylglycerol (PG). Last, cardiolipin synthase catalyzes the synthesis of cardiolipin by transferring a phosphatidyl group from a second CDP-diacylglycerol to PG. It requires a divalent metal cation cofactor.

## Proteins
Glycerol-3-phosphate dehydrogenase [NAD(+)], cytoplasmic (GPD1, P21695); 1-Acyl-sn-glycerol-3-phosphate acyltransferase epsilon (AGPAT5, Q9NUQ2); Phosphatidate cytidylyltransferase 2 (CDS2, O95674); CDP-diacylglycerol--glycerol-3-phosphate 3-phosphatidyltransferase, mitochondrial (PGS1, Q32NB8); Phosphatidylglycerophosphatase and protein-tyrosine phosphatase 1 (PTPMT1, Q8WUK0); Cardiolipin synthase (CRLS1, Q9UJA2); Glycerol-3-phosphate acyltransferase

## Genes in the diagram
GPAM

## Metabolites
CDP-DG(10:0/18:0); CDP-DG(a-21:0/i-21:0); Coenzyme A; Cytidine monophosphate; Cytidine triphosphate; Decanoyl-CoA; Dihydroxyacetone phosphate; Glycerol 3-phosphate; Hydrogen Ion; LysoPA(10:0/0:0); NAD; NADH; PA(10:0/18:0); PG(16:0/16:0); PGP(10:0/18:0); Phosphate; Pyrophosphate; Stearoyl-CoA; Water

## Reactions among these elements
1. Dihydroxyacetone phosphate + NADH => Glycerol 3-phosphate + NAD; catalysed by Glycerol-3-phosphate dehydrogenase [NAD(+)], cytoplasmic (GPD1)
2. Decanoyl-CoA + Glycerol 3-phosphate => Coenzyme A + LysoPA(10:0/0:0); catalysed by Glycerol-3-phosphate acyltransferase (GPAM), glycerol-3-phosphate acyltransferase
3. LysoPA(10:0/0:0) + Stearoyl-CoA => Coenzyme A + PA(10:0/18:0); catalysed by 1-Acyl-sn-glycerol-3-phosphate acyltransferase epsilon

## References
PMID 16678169, PMID 21173190, PMID 22409430, PMID 18238778, PMID 16460752, PMID 24549054, PMID 7772607, PMID 14702039, PMID 17974005